EMBL GEMs Dechlorosoma suillum PS: Arginine and proline metabolism
Organism: Dechlorosoma suillum PS
30 reactions and 30 genes.
The model file names no subsystems; reactions are grouped by the subsystem or pathway that their identifiers have in BiGG, VMH, KEGG or MetaCyc, so a group may be only a fragment of its pathway.

reaction | equation | compartment | EC | gene rule | PMID
ACODA: Acetylornithine deacetylase | N2-Acetyl-L-ornithine + H2O => Acetate + Ornithine | cytosol | 3.5.1.16 | - | -
OCBT: Ornithine carbamoyltransferase | Carbamoyl phosphate + Ornithine <=> L-Citrulline + H+ + Phosphate | cytosol | 2.1.3.3 | WP_014238261.1 | -
ARGSS: Argininosuccinate synthase | L-Aspartate + ATP + L-Citrulline => AMP + N(omega)-(L-Arginino)succinate + H+ + Diphosphate | cytosol | 6.3.4.5 | WP_014238260.1 | -
ARGSL: Argininosuccinate lyase | N(omega)-(L-Arginino)succinate <=> L-Arginine + Fumarate | cytosol | 4.3.2.1 | WP_014235236.1 | -
ARGDC: Arginine decarboxylase | L-Arginine + H+ => Agmatine + CO2 | cytosol | 4.1.1.19 | WP_014236346.1 | -
AGMT: Agmatinase | Agmatine + H2O => Putrescine + Urea | cytosol | 3.5.3.11 | - | -
PTRCTA: Putrescine Transaminase | 2-Oxoglutarate + Putrescine => 4-Aminobutanal + L-Glutamate | cytosol | 2.6.1.82 | - | -
ABUTD: Aminobutyraldehyde dehydrogenase | 4-Aminobutanal + H2O + NAD+ => 4-Aminobutanoate + 2 H+ + NADH | cytosol | 1.2.1.3 | WP_014235230.1 | -
ABTA: 4-aminobutyrate transaminase | 4-Aminobutanoate + 2-Oxoglutarate => L-Glutamate + Succinic semialdehyde | cytosol | 2.6.1.19 | WP_014238262.1 | -
ACGS: N-acetylglutamate synthase | Acetyl-CoA + L-Glutamate => N-Acetyl-L-glutamate + CoA + H+ | cytosol | 2.3.1.1 | WP_014235348.1 or WP_014236658.1 or WP_014236921.1 | -
ACGK: Acetylglutamate kinase | N-Acetyl-L-glutamate + ATP => N-Acetyl-L-glutamyl 5-phosphate + ADP | cytosol | 2.7.2.8 | WP_014236410.1 | -
AGPR: N-acetyl-g-glutamyl-phosphate reductase | N-Acetyl-L-glutamate 5-semialdehyde + NADP+ + Phosphate <=> N-Acetyl-L-glutamyl 5-phosphate + H+ + NADPH | cytosol | 1.2.1.38 | WP_014235890.1 | -
ACOTA: Acetylornithine transaminase | N2-Acetyl-L-ornithine + 2-Oxoglutarate <=> N-Acetyl-L-glutamate 5-semialdehyde + L-Glutamate | cytosol | 2.6.1.11 | WP_014235150.1 or WP_014238262.1 | -
GLU5K: Glutamate 5-kinase | ATP + L-Glutamate => ADP + L-Glutamate 5-phosphate | cytosol | 2.7.2.11 | WP_014235288.1 | -
G5SD: Glutamate-5-semialdehyde dehydrogenase | L-Glutamate 5-phosphate + H+ + NADPH => L-Glutamate 5-semialdehyde + NADP+ + Phosphate | cytosol | 1.2.1.41 | WP_014236321.1 | -
G5SADs: L-glutamate 5-semialdehyde dehydratase (spontaneous) | L-Glutamate 5-semialdehyde => 1-Pyrroline-5-carboxylate + H+ + H2O | cytosol | - | none (spontaneous) | -
P5CR: Pyrroline-5-carboxylate reductase | 1-Pyrroline-5-carboxylate + 2 H+ + NADPH => NADP+ + L-Proline | cytosol | 1.5.1.2 | WP_014235713.1 | -
UNK3: 2-keto-4-methylthiobutyrate transamination | L-Glutamate + 2-keto-4-methylthiobutyrate => 2-Oxoglutarate + L-Methionine | cytosol | 2.6.1.5, 2.6.1.57 | WP_014236977.1 or WP_014237294.1 or WP_014237485.1 | -
ORNTA: Ornithine transaminase | 2-Oxoglutarate + Ornithine => L-Glutamate + L-Glutamate 5-semialdehyde | cytosol | 2.6.1.13 | WP_014235150.1 | -
SSALx: Succinate-semialdehyde dehydrogenase (NAD) | H2O + NAD+ + Succinic semialdehyde => 2 H+ + NADH + Succinate | cytosol | 1.2.1.24 | WP_014235552.1 or WP_014238444.1 | -
SSALy: Succinate-semialdehyde dehydrogenase (NADP) | H2O + NADP+ + Succinic semialdehyde => 2 H+ + NADPH + Succinate | cytosol | 1.2.1.79 | WP_014235230.1 or WP_014235552.1 | -
SPMS: Spermidine synthase | S-Adenosylmethioninamine + Putrescine => 5-Methylthioadenosine + H+ + Spermidine | cytosol | 2.5.1.16 | WP_014236912.1 or WP_014237785.1 | -
MTAP: 5  methylthioadenosine phosphorylase | 5-Methylthioadenosine + Phosphate => Adenine + 5-Methylthio-5-deoxy-D-ribose 1-phosphate | cytosol | 2.4.2.28 | WP_014237729.1 | -
MTRI: 5-methylthioribose-1-phosphate isomerase | 5-Methylthio-5-deoxy-D-ribose 1-phosphate <=> 5-Methylthio-5-deoxy-D-ribulose 1-phosphate | cytosol | 5.3.1.23 | WP_014238389.1 | -
MDRPD: 5-Methylthio-5-deoxy-D-ribulose 1-phosphate dehydratase | 5-Methylthio-5-deoxy-D-ribulose 1-phosphate => H2O + 2,3-diketo-5-methylthio-1-phosphopentane | cytosol | 4.2.1.109 | - | -
DKMPPD3: 2,3-diketo-5-methylthio-1-phosphopentane degradation reaction | 3 H2O + 2 NAD+ + 2,3-diketo-5-methylthio-1-phosphopentane => Formate + 4 H+ + 2 NADH + Phosphate + 2-keto-4-methylthiobutyrate | cytosol | - | - | -
ORNCD: Ornithine cyclodeaminase | Ornithine => Ammonium + L-Proline | cytosol | 4.3.1.12 | WP_014236544.1 | -
ADMDC: Adenosylmethionine decarboxylase | S-Adenosyl-L-methionine + H+ => S-Adenosylmethioninamine + CO2 | cytosol | 4.1.1.50 | - | -
AMPTASEPG: Aminopeptidase (pro-gly) | H2O + L-Prolinylglycine => Glycine + L-Proline | cytosol | - | WP_014237342.1 or WP_014237804.1 or WP_014238544.1 | -
CBPS: Carbamoyl-phosphate synthase (glutamine-hydrolysing) | 2 ATP + L-Glutamine + H2O + Bicarbonate => 2 ADP + Carbamoyl phosphate + L-Glutamate + 2 H+ + Phosphate | cytosol | 6.3.5.5 | WP_014238078.1 or WP_043799538.1 or (WP_014238078.1 and WP_043799538.1) | -

Genes: WP_014238262.1, WP_014235230.1, WP_014236410.1, WP_014235348.1, WP_014236658.1, WP_014236921.1, WP_014235150.1, WP_014235890.1, WP_014237342.1, WP_014237804.1, WP_014238544.1, WP_014236346.1, WP_014235236.1, WP_014238260.1, WP_014238078.1, WP_043799538.1, WP_014236321.1, WP_014235288.1, WP_014237729.1, WP_014238389.1, WP_014238261.1, WP_014236544.1, WP_014235713.1, WP_014236912.1, WP_014237785.1, WP_014235552.1, WP_014238444.1, WP_014236977.1, WP_014237294.1, WP_014237485.1